One subsystem of blankName (saracardoso/Metabolic_Models), a genome-scale metabolic model of Homo sapiens: 25 reactions and 19 genes.

reaction | equation | compartment | EC | gene rule | PMID
MAR00010 | 1-acylglycerol-VLDL pool + H2O => glycerol + fatty acid-VLDL pool | cytosol | 3.1.1.23 | MGLL or ABHD12 or ABHD6 | -
MAR00011 | 0.5 fatty acid-chylomicron pool + 0.5 fatty acid-VLDL pool => fatty acid-uptake pool | extracellular | - | - | - Closed in the default model.
MAR00012 | fatty acid-uptake pool => 0.0001 (10Z)-heptadecenoic acid + 0.0001 (11Z,14Z)-eicosadienoic acid + 0.0001 (11Z,14Z,17Z)-eicosatrienoic acid + 0.0001 (13Z)-eicosenoic acid + 0.0001 (13Z)-octadecenoic acid + 0.0001 (13Z,16Z)-docosadienoic acid + 0.0001 (4Z,7Z,10Z,13Z,16Z)-DPA + 0.0001 (6Z,9Z)-octadecadienoic acid + 0.0001 (6Z,9Z,12Z,15Z,18Z)-TPA + 0.0001 (6Z,9Z,12Z,15Z,18Z,21Z)-THA + 0.0001 (7Z)-octadecenoic acid + 0.0001 (7Z)-tetradecenoic acid + 0.0001 (9E)-tetradecenoic acid + 0.0001 (9Z,12Z,15Z,18Z)-TTA + 0.0001 (9Z,12Z,15Z,18Z,21Z)-TPA + 0.0001 10,13,16,19-docosatetraenoic acid + 0.0001 10,13,16-docosatriynoic acid + 0.0001 12,15,18,21-tetracosatetraenoic acid + 0.0001 13,16,19-docosatrienoic acid + 0.0001 7-palmitoleic acid + 0.0001 8,11-eicosadienoic acid + 0.0001 9-eicosenoic acid + 0.0001 9-heptadecylenic acid + 0.0001 adrenic acid + 0.0082 arachidonate + 0.0001 behenic acid + 0.0001 cerotic acid + 0.0001 cis-cetoleic acid + 0.0001 cis-erucic acid + 0.0001 cis-gondoic acid + 0.0001 cis-vaccenic acid + 0.0041 DHA + 0.002 dihomo-gamma-linolenate + 0.0001 DPA + 0.0001 eicosanoate + 0.0001 elaidate + 0.001 EPA + 0.0001 gamma-linolenate + 0.0001 henicosanoic acid + 0.0001 lauric acid + 0.0001 lignocerate + 0.1535 linoleate + 0.0092 linolenate + 0.0001 margaric acid + 0.0001 mead acid + 0.0338 myristic acid + 0.0001 nervonic acid + 0.0001 nonadecylic acid + 0.3837 oleate + 0.0001 omega-3-arachidonic acid + 0.3015 palmitate + 0.0522 palmitolate + 0.0001 pentadecylic acid + 0.0001 physeteric acid + 0.046 stearate + 0.0001 stearidonic acid + 0.0001 tricosanoic acid + 0.0001 tridecylic acid + 0.0001 ximenic acid | extracellular | - | - | - Closed in the default model.
MAR00013 | HDL => 20 cholesterol + 160 cholesterol-ester pool + HDL remnant | extracellular | 3.1.1.34 | LPL | - Closed in the default model.
MAR00014 | LDL => 680 cholesterol + 1515 cholesterol-ester pool + LDL remnant | extracellular | 3.1.1.34 | LPL | - Closed in the default model.
MAR00477 | 2 bile-PC pool + PC-LD pool + PE-LD pool => phospholipids extracellular pool | extracellular | - | - | - Closed in the default model.
MAR01185 | 4(R)-hydroxy-dodec-(6Z)-enoate + CoA => (2E)-dodecenoyl-CoA + H+ + O2 | mitochondria | - | - | -
MAR01227 | 4(S)-hydroxy-dodec-(6Z)-enoate + CoA => (2E)-dodecenoyl-CoA + H+ + O2 | mitochondria | - | - | -
MAR05233 | HDL remnant => 2 apoA1 + 30 H+ + 90 PC-LD pool + 25 PE-LD pool + 30 PS-LD pool + 75 SM pool | lysosome | - | - | - Closed in the default model.
MAR05234 | 2 apoA1 + 20 cholesterol + 160 cholesterol-ester pool + 30 H+ + 90 PC-LD pool + 25 PE-LD pool + 30 PS-LD pool + 75 SM pool => HDL | endoplasmic reticulum | - | - | - Closed in the default model.
MAR05238 | LDL remnant => 25 2-lysolecithin pool + apoB100 + 110 CDP-diacylglycerol-LD-PI pool + 220 H+ + 425 PC-LD pool + 30 PE-LD pool + 160 SM pool | lysosome | - | - | -
MAR05239 | 25 2-lysolecithin pool + apoB100 + 110 CDP-diacylglycerol-LD-PI pool + 680 cholesterol + 1515 cholesterol-ester pool + 220 H+ + 425 PC-LD pool + 30 PE-LD pool + 160 SM pool => LDL | endoplasmic reticulum | - | - | - Closed in the default model.
MAR05243 | VLDL remnant => 165 2-lysolecithin pool + apoB100 + 7 apoE + 500 cholesterol + 1645 cholesterol-ester pool + H+ + 2165 PC-LD pool + 185 PE-LD pool + PI pool + 755 SM pool | lysosome | - | - | - Closed in the default model.
cholesterol-ester pool formation and breakdown | cholesterol-ester pool => 0.0004 cholesterol-ester-10,13,16,19-docosa + 0.0004 cholesterol-ester-10,13,16-docosa + 0.0004 cholesterol-ester-10-hepta + 0.0004 cholesterol-ester-11,14,17-eico + 0.0004 cholesterol-ester-11,14-eicosa + 0.0004 cholesterol-ester-11-docose + 0.0004 cholesterol-ester-11-eico + 0.0004 cholesterol-ester-12,15,18,21-tetracosa + 0.0004 cholesterol-ester-13,16,19-doco + 0.0004 cholesterol-ester-13,16-docosa + 0.0004 cholesterol-ester-13-docose + 0.0004 cholesterol-ester-13-eicose + 0.0004 cholesterol-ester-13-octade + 0.0004 cholesterol-ester-15-tetra + 0.0278 cholesterol-ester-4,7,10,13,16,19-doco + 0.0038 cholesterol-ester-4,7,10,13,16-docosa + 0.0116 cholesterol-ester-5,8,11,14,17-eico + 0.0004 cholesterol-ester-5,8,11-eico + 0.0004 cholesterol-ester-5-tetra + 0.0004 cholesterol-ester-6,9,12,15,18,21-tetra + 0.0004 cholesterol-ester-6,9,12,15,18-tetraco + 0.0025 cholesterol-ester-6,9,12,15-octa + 0.0004 cholesterol-ester-6,9-octa + 0.0059 cholesterol-ester-7,10,13,16,19-docosa + 0.0014 cholesterol-ester-7,10,13,16-docosa + 0.0004 cholesterol-ester-7-hexa + 0.0004 cholesterol-ester-7-octade + 0.0004 cholesterol-ester-7-tetrade + 0.0115 cholesterol-ester-8,11,14,17-eico + 0.0004 cholesterol-ester-8,11-eico + 0.0004 cholesterol-ester-9,12,15,18,21-tetra + 0.0004 cholesterol-ester-9,12,15,18-tetraco + 0.0004 cholesterol-ester-9-eicose + 0.0004 cholesterol-ester-9-heptade + 0.0004 cholesterol-ester-9-octa + 0.0004 cholesterol-ester-9-tetrade + 0.1083 cholesterol-ester-arach + 0.025 cholesterol-ester-cis-vac + 0.0215 cholesterol-ester-dihomo-gamma + 0.0004 cholesterol-ester-docosa + 0.0004 cholesterol-ester-eico + 0.0029 cholesterol-ester-gamma-lin + 0.0004 cholesterol-ester-heneico + 0.0004 cholesterol-ester-hepta + 0.0004 cholesterol-ester-hexacosa + 0.0004 cholesterol-ester-hexecose + 0.0004 cholesterol-ester-laur + 0.1915 cholesterol-ester-lin + 0.0084 cholesterol-ester-linolen + 0.0133 cholesterol-ester-myrist + 0.0004 cholesterol-ester-nanode + 0.1545 cholesterol-ester-ol + 0.222 cholesterol-ester-palm + 0.0219 cholesterol-ester-palmn + 0.0004 cholesterol-ester-penta + 0.1498 cholesterol-ester-stea + 0.0004 cholesterol-ester-tetraco + 0.0004 cholesterol-ester-trico + 0.0004 cholesterol-ester-tridec | lysosome | - | - | - Closed in the default model.
MAR05244 | 165 2-lysolecithin pool + apoB100 + 7 apoE + 500 cholesterol + 1645 cholesterol-ester pool + H+ + 2165 PC-LD pool + 185 PE-LD pool + PI pool + 755 SM pool + 10385 TAG-VLDL pool => VLDL | endoplasmic reticulum | - | - | - Closed in the default model.
MAR05247 | chylomicron remnant => 2-lysolecithin pool + apoB48 + apoE + 2 cholesterol + 3 cholesterol-ester pool + 2 H+ + PC-LD pool + PE-LD pool + PI pool + PS-LD pool + SM pool + 90 TAG-chylomicron pool | lysosome | - | - | - Closed in the default model.
MAR09022 | TAG-extraction => 0.5 TAG-chylomicron pool + 0.5 TAG-VLDL pool | extracellular | - | - | -
1-acylglycerol-3-phosphate pool formation and breakdown | 1-acylglycerol-3P pool => 0.0004 1-acylglycerol-3P-10,13,16,19-doco + 0.0004 1-acylglycerol-3P-10,13,16-docosa + 0.0004 1-acylglycerol-3P-10-heptade + 0.0004 1-acylglycerol-3P-11,14,17-eico + 0.0004 1-acylglycerol-3P-11,14-eicosa + 0.0004 1-acylglycerol-3P-11-docose + 0.0004 1-acylglycerol-3P-11-eico + 0.0004 1-acylglycerol-3P-12,15,18,21-tetra + 0.0004 1-acylglycerol-3P-13,16,19-doco + 0.0004 1-acylglycerol-3P-13,16-docosa + 0.0004 1-acylglycerol-3P-13-docose + 0.0004 1-acylglycerol-3P-13-eicose + 0.0004 1-acylglycerol-3P-13-octade + 0.0004 1-acylglycerol-3P-15-tetra + 0.0278 1-acylglycerol-3P-4,7,10,13,16,19-doco + 0.0038 1-acylglycerol-3P-4,7,10,13,16-docosa + 0.0116 1-acylglycerol-3P-5,8,11,14,17-eico + 0.0004 1-acylglycerol-3P-5,8,11-eico + 0.0004 1-acylglycerol-3P-5-tetrade + 0.0004 1-acylglycerol-3P-6,9,12,15,18,21-tetra + 0.0004 1-acylglycerol-3P-6,9,12,15,18-tetraco + 0.0025 1-acylglycerol-3P-6,9,12,15-octa + 0.0004 1-acylglycerol-3P-6,9-octa + 0.0059 1-acylglycerol-3P-7,10,13,16,19-docosa + 0.0014 1-acylglycerol-3P-7,10,13,16-docosa + 0.0004 1-acylglycerol-3P-7-hexade + 0.0004 1-acylglycerol-3P-7-octade + 0.0004 1-acylglycerol-3P-7-tetrade + 0.0115 1-acylglycerol-3P-8,11,14,17-eico + 0.0004 1-acylglycerol-3P-8,11-eico + 0.0004 1-acylglycerol-3P-9,12,15,18,21-tetra + 0.0004 1-acylglycerol-3P-9,12,15,18-tetraco + 0.0004 1-acylglycerol-3P-9-eicose + 0.0004 1-acylglycerol-3P-9-heptade + 0.0004 1-acylglycerol-3P-9-octade + 0.0004 1-acylglycerol-3P-9-tetrade + 0.1083 1-acylglycerol-3P-arach + 0.025 1-acylglycerol-3P-cis-vac + 0.0215 1-acylglycerol-3P-dihomo-gamma + 0.0004 1-acylglycerol-3P-docosa + 0.0004 1-acylglycerol-3P-eico + 0.0029 1-acylglycerol-3P-gamma-lin + 0.0004 1-acylglycerol-3P-heneico + 0.0004 1-acylglycerol-3P-heptade + 0.0004 1-acylglycerol-3P-hexacosa + 0.0004 1-acylglycerol-3P-hexecose + 0.0004 1-acylglycerol-3P-laur + 0.1915 1-acylglycerol-3P-lin + 0.0084 1-acylglycerol-3P-linolen + 0.0133 1-acylglycerol-3P-myrist + 0.0004 1-acylglycerol-3P-nanode + 0.1545 1-acylglycerol-3P-ol + 0.222 1-acylglycerol-3P-palm + 0.0219 1-acylglycerol-3P-palmn + 0.0004 1-acylglycerol-3P-pentade + 0.1498 1-acylglycerol-3P-stea + 0.0004 1-acylglycerol-3P-tetraco + 0.0004 1-acylglycerol-3P-trico + 0.0004 1-acylglycerol-3P-tridec | cytosol | - | - | - Closed in the default model.
MAR00561 | 0.0001 1-acylglycerol-3P-10,13,16,19-doco + 0.0001 1-acylglycerol-3P-10,13,16-docosa + 0.0001 1-acylglycerol-3P-10-heptade + 0.0001 1-acylglycerol-3P-11,14,17-eico + 0.0001 1-acylglycerol-3P-11,14-eicosa + 0.0001 1-acylglycerol-3P-11-docose + 0.0001 1-acylglycerol-3P-11-eico + 0.0001 1-acylglycerol-3P-12,15,18,21-tetra + 0.0001 1-acylglycerol-3P-13,16,19-doco + 0.0001 1-acylglycerol-3P-13,16-docosa + 0.0001 1-acylglycerol-3P-13-docose + 0.0001 1-acylglycerol-3P-13-eicose + 0.0001 1-acylglycerol-3P-13-octade + 0.0001 1-acylglycerol-3P-15-tetra + 0.0081 1-acylglycerol-3P-4,7,10,13,16,19-doco + 0.0016 1-acylglycerol-3P-4,7,10,13,16-docosa + 0.0003 1-acylglycerol-3P-5,8,11,14,17-eico + 0.0001 1-acylglycerol-3P-5,8,11-eico + 0.0001 1-acylglycerol-3P-5-tetrade + 0.0001 1-acylglycerol-3P-6,9,12,15,18,21-tetra + 0.0001 1-acylglycerol-3P-6,9,12,15,18-tetraco + 0.0025 1-acylglycerol-3P-6,9,12,15-octa + 0.0001 1-acylglycerol-3P-6,9-octa + 0.0018 1-acylglycerol-3P-7,10,13,16,19-docosa + 0.0032 1-acylglycerol-3P-7,10,13,16-docosa + 0.0229 1-acylglycerol-3P-7-hexade + 0.0001 1-acylglycerol-3P-7-octade + 0.0001 1-acylglycerol-3P-7-tetrade + 0.0001 1-acylglycerol-3P-8,11,14,17-eico + 0.0001 1-acylglycerol-3P-8,11-eico + 0.0001 1-acylglycerol-3P-9,12,15,18,21-tetra + 0.0001 1-acylglycerol-3P-9,12,15,18-tetraco + 0.0001 1-acylglycerol-3P-9-eicose + 0.0001 1-acylglycerol-3P-9-heptade + 0.0001 1-acylglycerol-3P-9-octade + 0.0001 1-acylglycerol-3P-9-tetrade + 0.0521 1-acylglycerol-3P-arach + 0.0217 1-acylglycerol-3P-cis-vac + 0.0023 1-acylglycerol-3P-dihomo-gamma + 0.0001 1-acylglycerol-3P-docosa + 0.0001 1-acylglycerol-3P-eico + 0.003 1-acylglycerol-3P-gamma-lin + 0.0001 1-acylglycerol-3P-heneico + 0.0001 1-acylglycerol-3P-heptade + 0.0001 1-acylglycerol-3P-hexacosa + 0.0001 1-acylglycerol-3P-hexecose + 0.0001 1-acylglycerol-3P-laur + 0.281 1-acylglycerol-3P-lin + 0.0119 1-acylglycerol-3P-linolen + 0.0024 1-acylglycerol-3P-myrist + 0.0001 1-acylglycerol-3P-nanode + 0.4226 1-acylglycerol-3P-ol + 0.12 1-acylglycerol-3P-palm + 0.0001 1-acylglycerol-3P-palmn + 0.0001 1-acylglycerol-3P-pentade + 0.0384 1-acylglycerol-3P-stea + 0.0001 1-acylglycerol-3P-tetraco + 0.0001 1-acylglycerol-3P-trico + 0.0001 1-acylglycerol-3P-tridec => 1-acylglycerol-3P-bile-PC pool | cytosol | - | - | 3111757 Closed in the default model.
acyl-CoA pool formation and breakdown | acyl-CoA pool => 0.0004 (10Z)-heptadecenoyl-CoA + 0.0004 (11Z)-docosenoyl-CoA + 0.0004 (11Z)-eicosenoyl-CoA + 0.0004 (11Z,14Z)-eicosadienoyl-CoA + 0.0004 (11Z,14Z,17Z)-eicosatrienoyl-CoA + 0.0004 (13Z)-docosenoyl-CoA + 0.0004 (13Z)-eicosenoyl-CoA + 0.0004 (13Z)-octadecenoyl-CoA + 0.0004 (13Z,16Z)-docosadienoyl-CoA + 0.0004 (15Z)-tetracosenoyl-CoA + 0.0038 (4Z,7Z,10Z,13Z,16Z)-docosapentaenoyl-CoA + 0.0278 (4Z,7Z,10Z,13Z,16Z,19Z)-docosahexaenoyl-CoA + 0.0004 (5Z,8Z,11Z)-eicosatrienoyl-CoA + 0.0116 (5Z,8Z,11Z,14Z,17Z)-eicosapentaenoyl-CoA + 0.0004 (6Z,9Z)-octadecadienoyl-CoA + 0.0025 (6Z,9Z,12Z,15Z)-octadecatetraenoyl-CoA + 0.0004 (6Z,9Z,12Z,15Z,18Z)-tetracosapentaenoyl-CoA + 0.0004 (6Z,9Z,12Z,15Z,18Z,21Z)-tetracosahexaenoyl-CoA + 0.0004 (7Z)-octadecenoyl-CoA + 0.0004 (7Z)-tetradecenoyl-CoA + 0.0014 (7Z,10Z,13Z,16Z)-docosatetraenoyl-CoA + 0.0059 (7Z,10Z,13Z,16Z,19Z)-docosapentaenoyl-CoA + 0.0004 (8Z,11Z)-eicosadienoyl-CoA + 0.0115 (8Z,11Z,14Z,17Z)-eicosatetraenoyl-CoA + 0.0004 (9E)-octadecenoyl-CoA + 0.0004 (9E)-tetradecenoyl-CoA + 0.0004 (9Z,12Z,15Z,18Z)-tetracosatetraenoyl-CoA + 0.0004 (9Z,12Z,15Z,18Z,21Z)-tetracosapentaenoyl-CoA + 0.0004 10,13,16,19-docosatetraenoyl-CoA + 0.0004 10,13,16-docosatrienoyl-CoA + 0.0004 12,15,18,21-tetracosatetraenoyl-CoA + 0.0004 13,16,19-docosatrienoyl-CoA + 0.0004 5-tetradecenoyl-CoA + 0.0004 7-hexadecenoyl-CoA + 0.0004 9-eicosenoyl-CoA + 0.0004 9-heptadecenoyl-CoA + 0.1083 arachidonyl-CoA + 0.025 cis-vaccenoyl-CoA + 0.0215 dihomo-gamma-linolenoyl-CoA + 0.0004 docosanoyl-CoA + 0.0004 eicosanoyl-CoA + 0.0029 gamma-linolenoyl-CoA + 0.0004 heneicosanoyl-CoA + 0.0004 heptadecanoyl-CoA + 0.0004 hexacosanoyl-CoA + 0.0004 hexacosenoyl-CoA + 0.0004 lauroyl-CoA + 0.0084 linolenoyl-CoA + 0.1915 linoleoyl-CoA + 0.0133 myristoyl-CoA + 0.0004 nonadecanoyl-CoA + 0.1545 oleoyl-CoA + 0.0219 palmitoleoyl-CoA + 0.222 palmitoyl-CoA + 0.0004 pentadecanoyl-CoA + 0.1498 stearoyl-CoA + 0.0004 tetracosanoyl-CoA + 0.0004 tricosanoyl-CoA + 0.0004 tridecanoyl-CoA | cytosol | - | - | - Closed in the default model.
MAR00553 | 0.0001 (10Z)-heptadecenoyl-CoA + 0.0001 (11Z)-docosenoyl-CoA + 0.0001 (11Z)-eicosenoyl-CoA + 0.0001 (11Z,14Z)-eicosadienoyl-CoA + 0.0001 (11Z,14Z,17Z)-eicosatrienoyl-CoA + 0.0001 (13Z)-docosenoyl-CoA + 0.0001 (13Z)-eicosenoyl-CoA + 0.0001 (13Z)-octadecenoyl-CoA + 0.0001 (13Z,16Z)-docosadienoyl-CoA + 0.0001 (15Z)-tetracosenoyl-CoA + 0.0016 (4Z,7Z,10Z,13Z,16Z)-docosapentaenoyl-CoA + 0.0081 (4Z,7Z,10Z,13Z,16Z,19Z)-docosahexaenoyl-CoA + 0.0001 (5Z,8Z,11Z)-eicosatrienoyl-CoA + 0.0003 (5Z,8Z,11Z,14Z,17Z)-eicosapentaenoyl-CoA + 0.0001 (6Z,9Z)-octadecadienoyl-CoA + 0.0025 (6Z,9Z,12Z,15Z)-octadecatetraenoyl-CoA + 0.0001 (6Z,9Z,12Z,15Z,18Z)-tetracosapentaenoyl-CoA + 0.0001 (6Z,9Z,12Z,15Z,18Z,21Z)-tetracosahexaenoyl-CoA + 0.0001 (7Z)-octadecenoyl-CoA + 0.0001 (7Z)-tetradecenoyl-CoA + 0.0032 (7Z,10Z,13Z,16Z)-docosatetraenoyl-CoA + 0.0018 (7Z,10Z,13Z,16Z,19Z)-docosapentaenoyl-CoA + 0.0001 (8Z,11Z)-eicosadienoyl-CoA + 0.0001 (8Z,11Z,14Z,17Z)-eicosatetraenoyl-CoA + 0.0001 (9E)-octadecenoyl-CoA + 0.0001 (9E)-tetradecenoyl-CoA + 0.0001 (9Z,12Z,15Z,18Z)-tetracosatetraenoyl-CoA + 0.0001 (9Z,12Z,15Z,18Z,21Z)-tetracosapentaenoyl-CoA + 0.0001 10,13,16,19-docosatetraenoyl-CoA + 0.0001 10,13,16-docosatrienoyl-CoA + 0.0001 12,15,18,21-tetracosatetraenoyl-CoA + 0.0001 13,16,19-docosatrienoyl-CoA + 0.0001 5-tetradecenoyl-CoA + 0.0229 7-hexadecenoyl-CoA + 0.0001 9-eicosenoyl-CoA + 0.0001 9-heptadecenoyl-CoA + 0.0521 arachidonyl-CoA + 0.0217 cis-vaccenoyl-CoA + 0.0023 dihomo-gamma-linolenoyl-CoA + 0.0001 docosanoyl-CoA + 0.0001 eicosanoyl-CoA + 0.003 gamma-linolenoyl-CoA + 0.0001 heneicosanoyl-CoA + 0.0001 heptadecanoyl-CoA + 0.0001 hexacosanoyl-CoA + 0.0001 hexacosenoyl-CoA + 0.0001 lauroyl-CoA + 0.0119 linolenoyl-CoA + 0.281 linoleoyl-CoA + 0.0024 myristoyl-CoA + 0.0001 nonadecanoyl-CoA + 0.4226 oleoyl-CoA + 0.0001 palmitoleoyl-CoA + 0.12 palmitoyl-CoA + 0.0001 pentadecanoyl-CoA + 0.0384 stearoyl-CoA + 0.0001 tetracosanoyl-CoA + 0.0001 tricosanoyl-CoA + 0.0001 tridecanoyl-CoA => acyl-CoA-bile-PC pool | cytosol | - | - | 3111757 Closed in the default model.
cholesterol-ester pool formation and breakdown | cholesterol-ester pool => 0.0004 cholesterol-ester-10,13,16,19-docosa + 0.0004 cholesterol-ester-10,13,16-docosa + 0.0004 cholesterol-ester-10-hepta + 0.0004 cholesterol-ester-11,14,17-eico + 0.0004 cholesterol-ester-11,14-eicosa + 0.0004 cholesterol-ester-11-docose + 0.0004 cholesterol-ester-11-eico + 0.0004 cholesterol-ester-12,15,18,21-tetracosa + 0.0004 cholesterol-ester-13,16,19-doco + 0.0004 cholesterol-ester-13,16-docosa + 0.0004 cholesterol-ester-13-docose + 0.0004 cholesterol-ester-13-eicose + 0.0004 cholesterol-ester-13-octade + 0.0004 cholesterol-ester-15-tetra + 0.0278 cholesterol-ester-4,7,10,13,16,19-doco + 0.0038 cholesterol-ester-4,7,10,13,16-docosa + 0.0116 cholesterol-ester-5,8,11,14,17-eico + 0.0004 cholesterol-ester-5,8,11-eico + 0.0004 cholesterol-ester-5-tetra + 0.0004 cholesterol-ester-6,9,12,15,18,21-tetra + 0.0004 cholesterol-ester-6,9,12,15,18-tetraco + 0.0025 cholesterol-ester-6,9,12,15-octa + 0.0004 cholesterol-ester-6,9-octa + 0.0059 cholesterol-ester-7,10,13,16,19-docosa + 0.0014 cholesterol-ester-7,10,13,16-docosa + 0.0004 cholesterol-ester-7-hexa + 0.0004 cholesterol-ester-7-octade + 0.0004 cholesterol-ester-7-tetrade + 0.0115 cholesterol-ester-8,11,14,17-eico + 0.0004 cholesterol-ester-8,11-eico + 0.0004 cholesterol-ester-9,12,15,18,21-tetra + 0.0004 cholesterol-ester-9,12,15,18-tetraco + 0.0004 cholesterol-ester-9-eicose + 0.0004 cholesterol-ester-9-heptade + 0.0004 cholesterol-ester-9-octa + 0.0004 cholesterol-ester-9-tetrade + 0.1083 cholesterol-ester-arach + 0.025 cholesterol-ester-cis-vac + 0.0215 cholesterol-ester-dihomo-gamma + 0.0004 cholesterol-ester-docosa + 0.0004 cholesterol-ester-eico + 0.0029 cholesterol-ester-gamma-lin + 0.0004 cholesterol-ester-heneico + 0.0004 cholesterol-ester-hepta + 0.0004 cholesterol-ester-hexacosa + 0.0004 cholesterol-ester-hexecose + 0.0004 cholesterol-ester-laur + 0.1915 cholesterol-ester-lin + 0.0084 cholesterol-ester-linolen + 0.0133 cholesterol-ester-myrist + 0.0004 cholesterol-ester-nanode + 0.1545 cholesterol-ester-ol + 0.222 cholesterol-ester-palm + 0.0219 cholesterol-ester-palmn + 0.0004 cholesterol-ester-penta + 0.1498 cholesterol-ester-stea + 0.0004 cholesterol-ester-tetraco + 0.0004 cholesterol-ester-trico + 0.0004 cholesterol-ester-tridec | endoplasmic reticulum | - | - | - Closed in the default model.
MAR00031 | 0.19 1,2-diacylglycerol-LD-TAG pool + 0.0014 1-acyl-PE pool + 0.0024 1-radyl-2-acyl-sn-glycero-3-phosphocholine + 0.0006 2-lysolecithin pool + 0.005 cholesterol + 0.34 cholesterol-ester pool + 0.0008 O-1-alk-1-enyl-2-acyl-sn-glycero-3-phosphoethanolamine + 0.0092 PC-LD pool + 0.0034 PE-LD pool + 0.0016 PI pool + 0.0002 PS-LD pool + 0.0004 SM pool + 0.44 TAG-LD pool + 0.005 fatty acid pool => lipid droplet | cytosol | - | PLIN3 or FITM1 or PLIN2 or PLIN1 or PLIN4 or BSCL2 or CIDEA or FITM2 | - Closed in the default model.
MAR00032 | lipid droplet => 0.19 1,2-diacylglycerol-LD-TAG pool + 0.0014 1-acyl-PE pool + 0.0024 1-radyl-2-acyl-sn-glycero-3-phosphocholine + 0.0006 2-lysolecithin pool + 0.005 cholesterol + 0.34 cholesterol-ester pool + 0.0008 O-1-alk-1-enyl-2-acyl-sn-glycero-3-phosphoethanolamine + 0.0092 PC-LD pool + 0.0034 PE-LD pool + 0.0016 PI pool + 0.0002 PS-LD pool + 0.0004 SM pool + 0.44 TAG-LD pool + 0.005 fatty acid pool | cytosol | - | PRKACA or PRKACB or PRKACG or FABP4 or PPP1CA or PPP1CC or PPP1CB | - Closed in the default model.
Fatty acid pool formation and breakdown | fatty acid pool => 0.0004 (10Z)-heptadecenoic acid + 0.0004 (11Z,14Z)-eicosadienoic acid + 0.0004 (11Z,14Z,17Z)-eicosatrienoic acid + 0.0004 (13Z)-eicosenoic acid + 0.0004 (13Z)-octadecenoic acid + 0.0004 (13Z,16Z)-docosadienoic acid + 0.0038 (4Z,7Z,10Z,13Z,16Z)-DPA + 0.0004 (6Z,9Z)-octadecadienoic acid + 0.0004 (6Z,9Z,12Z,15Z,18Z)-TPA + 0.0004 (6Z,9Z,12Z,15Z,18Z,21Z)-THA + 0.0004 (7Z)-octadecenoic acid + 0.0004 (7Z)-tetradecenoic acid + 0.0004 (9E)-tetradecenoic acid + 0.0004 (9Z,12Z,15Z,18Z)-TTA + 0.0004 (9Z,12Z,15Z,18Z,21Z)-TPA + 0.0004 10,13,16,19-docosatetraenoic acid + 0.0004 10,13,16-docosatriynoic acid + 0.0004 12,15,18,21-tetracosatetraenoic acid + 0.0004 13,16,19-docosatrienoic acid + 0.0004 7-palmitoleic acid + 0.0004 8,11-eicosadienoic acid + 0.0004 9-eicosenoic acid + 0.0004 9-heptadecylenic acid + 0.0014 adrenic acid + 0.1083 arachidonate + 0.0004 behenic acid + 0.0004 cerotic acid + 0.0004 cis-cetoleic acid + 0.0004 cis-erucic acid + 0.0004 cis-gondoic acid + 0.025 cis-vaccenic acid + 0.0278 DHA + 0.0215 dihomo-gamma-linolenate + 0.0059 DPA + 0.0004 eicosanoate + 0.0004 elaidate + 0.0116 EPA + 0.0029 gamma-linolenate + 0.0004 henicosanoic acid + 0.0004 lauric acid + 0.0004 lignocerate + 0.1915 linoleate + 0.0084 linolenate + 0.0004 margaric acid + 0.0004 mead acid + 0.0133 myristic acid + 0.0004 nervonic acid + 0.0004 nonadecylic acid + 0.1545 oleate + 0.0115 omega-3-arachidonic acid + 0.222 palmitate + 0.0219 palmitolate + 0.0004 pentadecylic acid + 0.0004 physeteric acid + 0.1498 stearate + 0.0025 stearidonic acid + 0.0004 tricosanoic acid + 0.0004 tridecylic acid + 0.0004 ximenic acid | cytosol | - | - | - Closed in the default model.

Subsystem: Pool reactions